# De Novo Triacylglycerol Biosynthesis TG(a-25:0/12:0/a-13:0) (SMP0103362, PW104402)

Organism: Mus musculus
Category: Metabolite Pathway / Metabolic
Propagated by homology from SMP0038777

## Description
A triglyceride (TG, triacylglycerol, TAG, or triacylglyceride) is an ester derived from glycerol and three fatty acids. Triglycerides are the main constituents of body fat in humans and other animals, as well as vegetable fat. They are also present in the blood to enable the bidirectional transference of adipose fat and blood glucose from the liver, and are a major component of human skin oils (Wikipedia). De novo biosynthesis of triglycerides is also known as the phosphatidic acid pathway, and it is mainly associated with the liver and adipose tissue. All membrane-localized enzymes are coloured dark green in the image. First, dihydroxyacetone phosphate (or glycerone phosphate) from glycolysis is used by the cytosolic enzyme glycerol-3-phosphate dehydrogenase [NAD(+)] to synthesize sn-glycerol 3-phosphate. Second, the mitochondrial outer membrane enzyme glycerol-3-phosphate acyltransferase esterifies an acyl-group to the sn-1 position of sn-glycerol 3-phosphate to form 1-acyl-sn-glycerol 3-phosphate (lysophosphatidic acid or LPA). The next three steps are localized to the endoplasmic reticulum membrane. The enzyme 1-acyl-sn-glycerol-3-phosphate acyltransferase converts LPA into phosphatidic acid (1,2-diacyl-sn-glycerol 3-phosphate) by esterifying an acyl-group to the sn-2 position of the glycerol backbone. Next, magnesium-dependent phosphatidate phosphatase catalyzes the conversion of phosphatidic acid into diacylglycerol. Last, the enzyme diacylglycerol O-acyltransferase synthesizes triacylglycerol from diacylglycerol and a fatty acyl-CoA.

## Proteins
Diacylglycerol O-acyltransferase 1 (Dgat1, Q9Z2A7); Glycerol-3-phosphate acyltransferase 1, mitochondrial (Gpam, Q61586); Phosphatidate phosphatase LPIN1 (Lpin1, Q91ZP3); 1-acyl-sn-glycerol-3-phosphate acyltransferase beta (Agpat2, Q8K3K7); Glycerol-3-phosphate dehydrogenase [NAD(+)], cytoplasmic (Gpd1, P13707)

## Metabolites
Anteisopentacosanoyl-CoA; Anteisotridecanoyl-CoA; Coenzyme A; DG(a-25:0/12:0/0:0); Dihydroxyacetone phosphate; Glycerol 3-phosphate; Hydrogen Ion; LPA(a-25:0/0:0); Lauroyl-CoA; NAD; NADH; PA(a-25:0/12:0); Phosphate; TG(a-25:0/12:0/a-13:0); Water

## Reactions and transport
1. NADH + Dihydroxyacetone phosphate + Hydrogen Ion => NAD + Glycerol 3-phosphate; catalyst: Glycerol-3-phosphate dehydrogenase [NAD(+)], cytoplasmic (Gpd1)
2. Anteisopentacosanoyl-CoA + Glycerol 3-phosphate => Coenzyme A + LPA(a-25:0/0:0); catalyst: Glycerol-3-phosphate acyltransferase 1, mitochondrial (Gpam)
3. Transport: LPA(a-25:0/0:0) [Mitochondrial Outer Membrane] => LPA(a-25:0/0:0) [Endoplasmic Reticulum Membrane]
4. LPA(a-25:0/0:0) + Lauroyl-CoA => Coenzyme A + PA(a-25:0/12:0); catalyst: 1-acyl-sn-glycerol-3-phosphate acyltransferase beta (Agpat2)
5. Water + PA(a-25:0/12:0) => Phosphate + DG(a-25:0/12:0/0:0); catalyst: Phosphatidate phosphatase LPIN1 (Lpin1)
6. Anteisotridecanoyl-CoA + DG(a-25:0/12:0/0:0) => Coenzyme A + TG(a-25:0/12:0/a-13:0); catalyst: Diacylglycerol O-acyltransferase 1 (Dgat1)

## Linked pathways
Glycolysis via Dihydroxyacetone phosphate

## References
PMID 8944226, PMID 3027100, PMID 3755721, PMID 3015943, PMID 11792863, PMID 11138012, PMID 16141072